cholesterol biosynthesis (plants, early side-chain reductase) in Ectocarpus
Subsystem of fwgem Ectocarpus sp6 SP, a genome-scale metabolic model of Ectocarpus. It holds 5 reactions and 11 genes.

- lathosterol + 2 a ferrocytochrome b5 + dioxygen + 2 H+ -> 7-dehydrocholesterol + 2 a ferricytochrome b5 + 2 H2O in the cytosol. 5alpha-cholest-7-en-3beta-ol, NADH:oxygen 5-oxidoreductase, encoded by (Ecto_sp6_S_contig49_13073_1) or (Ecto_sp6_S_contig68_15681_1).
- 7-dehydrocholesterol + NADPH + H+ -> cholesterol + NADP+ in the cytosol. Cholesterol:NADP+ delta7-oxidoreductase, encoded by (Ecto_sp6_S_contig2_5978_1) or (Ecto_sp6_S_contig127_2499_1 and Ecto_sp6_S_contig117_1838_1).
- cycloartanol + 6 a ferrocytochrome b5 + 3 dioxygen + 5 H+ -> (3β,9β)-4α-demethyl-4α-carboxy-9,19-cyclolanost-3-ol + 6 a ferricytochrome b5 + 4 H2O in the cytosol. C-4 methylsterol oxidase, encoded by (Ecto_sp6_S_contig24_7482_1) or (Ecto_sp6_S_contig24_7481_1).
- 4α,14α-dimethyl-cholesta-8-enol + 3 dioxygen + 3 a reduced [NADPH-hemoprotein reductase] -> 4α-methyl-cholesta-8,14-dienol + formate + 4 H2O + 3 an oxidized [NADPH-hemoprotein reductase] + H+ in the cytosol. RXN-20438, encoded by (Ecto_sp6_S_contig41_12005_1) or (Ecto_sp6_S_contig19_5532_1).
- NADPH + 4α-methyl-cholesta-8,14-dienol + H+ -> NADP+ + 4α-methyl-5α-cholesta-8-en-3-ol in the cytosol. RXN-20439, encoded by (Ecto_sp6_S_contig27_8155_1) or (Ecto_sp6_S_contig68_15728_1).